NAD(P)/NADPH interconversion in an organism or community that the file does not name
Subsystem of filtered-Reactions.tbl (DriesClose/Validation-PaRMMoSaHN), a genome-scale metabolic model of an organism or community that the file does not name. It holds 7 reactions and 1 gene.

1. ATP:NAD+ 2'-phosphotransferase, EC 2.7.1.23
   ATP + NAD → H+ + ADP + NADP  (cytosol)
   Genes: EGBHEG_22080
   KEGG R00104; MetaNetX MNXR101882

2. ATP:NADH 2'-phosphotransferase, EC 2.7.1.86, 2.7.1.96
   ATP + NADH → H+ + ADP + NADPH  (cytosol)
   Genes: EGBHEG_22080
   KEGG R00105; MetaNetX MNXR106390

3. NAD kinase (GTP), EC 2.7.1.23
   NAD + GTP → H+ + NADP + GDP  (cytosol)
   Genes: EGBHEG_22080

4. NAD kinase (dATP), EC 2.7.1.23
   NAD + dATP → H+ + NADP + dADP  (cytosol)
   Genes: EGBHEG_22080

5. NAD kinase (dGTP), EC 2.7.1.23
   NAD + dGTP → H+ + NADP + dGDP  (cytosol)
   Genes: EGBHEG_22080

6. NAD kinase (dCTP), EC 2.7.1.23
   NAD + dCTP → H+ + NADP + dCDP  (cytosol)
   Genes: EGBHEG_22080

7. NAD kinase (dTTP), EC 2.7.1.23
   NAD + TTP → H+ + NADP + dTDP  (cytosol)
   Genes: EGBHEG_22080